Cardiolipin Biosynthesis CL(16:0/22:5(7Z,10Z,13Z,16Z,19Z)/22:6(4Z,7Z,10Z,13Z,16Z,19Z)/16:0) (SMP0068896, PW069909)

Organism: Mus musculus
Category: Metabolic

Description:
Cardiolipin (CL) is an important component of the inner mitochondrial membrane where it constitutes about 20% of the total lipid composition. It is essential for the optimal function of numerous enzymes that are involved in mitochondrial energy metabolism (Wikipedia). Cardiolipin biosynthesis occurs mainly in the mitochondria, but there also exists an alternative synthesis route for CDP-diacylglycerol that takes place in the endoplasmic reticulum. This second route may supplement this pathway. All membrane-localized enzymes are coloured dark green in the image. First, dihydroxyacetone phosphate (or glycerone phosphate) from glycolysis is used by the cytosolic enzyme glycerol-3-phosphate dehydrogenase [NAD(+)] to synthesize sn-glycerol 3-phosphate. Second, the mitochondrial outer membrane enzyme glycerol-3-phosphate acyltransferase esterifies an acyl-group to the sn-1 position of sn-glycerol 3-phosphate to form 1-acyl-sn-glycerol 3-phosphate (lysophosphatidic acid or LPA). Third, the enzyme 1-acyl-sn-glycerol-3-phosphate acyltransferase converts LPA into phosphatidic acid (PA or 1,2-diacyl-sn-glycerol 3-phosphate) by esterifying an acyl-group to the sn-2 position of the glycerol backbone. PA is then transferred to the inner mitochondrial membrane to continue cardiolipin synthesis. Fourth, magnesium-dependent phosphatidate cytidylyltransferase catalyzes the conversion of PA into CDP-diacylglycerol. Fifth, CDP-diacylglycerol--glycerol-3-phosphate 3-phosphatidyltransferase synthesizes phosphatidylglycerophosphate (PGP). Sixth, phosphatidylglycerophosphatase and protein-tyrosine phosphatase dephosphorylates PGP to form phosphatidylglycerol (PG). Last, cardiolipin synthase catalyzes the synthesis of cardiolipin by transferring a phosphatidyl group from a second CDP-diacylglycerol to PG. It requires a divalent metal cation cofactor.

Steps:
1. NADH + Dihydroxyacetone phosphate + Hydrogen Ion => NAD + Glycerol 3-phosphate; catalysed by Glycerol-3-phosphate dehydrogenase [NAD(+)], cytoplasmic (Gpd1)
2. Palmityl-CoA + Glycerol 3-phosphate => Coenzyme A + LPA(16:0/0:0); catalysed by Glycerol-3-phosphate acyltransferase 1, mitochondrial (Gpam)
3. Clupanodonoyl-CoA + LPA(16:0/0:0) => Coenzyme A + PA(16:0/22:5(7Z,10Z,13Z,16Z,19Z)); catalysed by 1-acyl-sn-glycerol-3-phosphate acyltransferase epsilon (Agpat5)
4. Transport: PA(16:0/22:5(7Z,10Z,13Z,16Z,19Z)) [Mitochondrial Outer Membrane] => PA(16:0/22:5(7Z,10Z,13Z,16Z,19Z)) [Mitochondrial Inner Membrane]
5. PA(16:0/22:5(7Z,10Z,13Z,16Z,19Z)) + Cytidine triphosphate => CDP-DG(16:0/22:5(7Z,10Z,13Z,16Z,19Z)) + Pyrophosphate; catalysed by Phosphatidate cytidylyltransferase 2 (Cds2); EC 2.7.7.41
6. CDP-DG(16:0/22:5(7Z,10Z,13Z,16Z,19Z)) + Glycerol 3-phosphate => Cytidine monophosphate + PGP(16:0/22:5(7Z,10Z,13Z,16Z,19Z)); catalysed by CDP-diacylglycerol--glycerol-3-phosphate 3-phosphatidyltransferase, mitochondrial (Pgs1); EC 2.7.8.5
7. Water + PGP(16:0/22:5(7Z,10Z,13Z,16Z,19Z)) => PG(16:0/22:5(7Z,10Z,13Z,16Z,19Z)) + Phosphate; catalysed by Phosphatidylglycerophosphatase and protein-tyrosine phosphatase 1 (Ptpmt1)
8. PG(16:0/22:5(7Z,10Z,13Z,16Z,19Z)) + CDP-DG(22:6(4Z,7Z,10Z,13Z,16Z,19Z)/16:0) => Cytidine monophosphate + CL(16:0/22:5(7Z,10Z,13Z,16Z,19Z)/22:6(4Z,7Z,10Z,13Z,16Z,19Z)/16:0); catalysed by Cardiolipin synthase (CMP-forming) (Crls1)

Linked pathways:
Glycolysis via Dihydroxyacetone phosphate

Proteins:
Glycerol-3-phosphate acyltransferase 1, mitochondrial (Gpam, Q61586); Phosphatidylglycerophosphatase and protein-tyrosine phosphatase 1 (Ptpmt1, Q66GT5); CDP-diacylglycerol--glycerol-3-phosphate 3-phosphatidyltransferase, mitochondrial (Pgs1, Q8BHF7); Phosphatidate cytidylyltransferase 2 (Cds2, Q99L43); 1-acyl-sn-glycerol-3-phosphate acyltransferase epsilon (Agpat5, Q9D1E8); Cardiolipin synthase (CMP-forming) (Crls1, Q80ZM8); Glycerol-3-phosphate dehydrogenase [NAD(+)], cytoplasmic (Gpd1, P13707)

Metabolites:
CDP-DG(16:0/22:5(7Z,10Z,13Z,16Z,19Z)); CDP-DG(22:6(4Z,7Z,10Z,13Z,16Z,19Z)/16:0); CL(16:0/22:5(7Z,10Z,13Z,16Z,19Z)/22:6(4Z,7Z,10Z,13Z,16Z,19Z)/16:0); Clupanodonoyl-CoA; Coenzyme A; Cytidine monophosphate; Cytidine triphosphate; Dihydroxyacetone phosphate; Glycerol 3-phosphate; Hydrogen Ion; LPA(16:0/0:0); NAD; NADH; PA(16:0/22:5(7Z,10Z,13Z,16Z,19Z)); PG(16:0/22:5(7Z,10Z,13Z,16Z,19Z)); PGP(16:0/22:5(7Z,10Z,13Z,16Z,19Z)); Palmityl-CoA; Phosphate; Pyrophosphate; Water